Fatty Acid Degradation in Prevotella intermedia
Subsystem of 28131.7 (emmamglass/PATHGENN), a genome-scale metabolic model of Prevotella intermedia. It holds 4 reactions and 2 genes.
The model file names no subsystems; reactions are grouped by the subsystem or pathway that their identifiers have in BiGG, VMH, KEGG or MetaCyc, so a group may be only a fragment of its pathway.
The model names genes by KEGG entries, such as ctc:CTC_01387. These are probably homologs, not this organism's own genes.

1. Butanoyl-CoA:oxygen 2-oxidoreductase, EC 1.3.3.6, 1.3.8.1, 1.3.99.-
   FAD + Butyryl-CoA ⇌ Crotonyl-CoA + FADH2  (cytosol)
   Genes: ctc:CTC_01387 or lbj:LBJ_1648

2. Lauroyl-CoA:(acceptor) 2,3-oxidoreductase, EC 1.3.3.6, 1.3.99.-, 1.3.99.13
   (2E)-Dodecenoyl-CoA + FADH2 → Lauroyl-CoA + FAD  (cytosol)
   Genes: lbj:LBJ_1648

3. Octanoyl-CoA:oxygen 2-oxidoreductase, EC 1.3.3.6, 1.3.99.-, 1.3.99.13
   (2E)-Octenoyl-CoA + FADH2 → Octanoyl-CoA + FAD  (cytosol)
   Genes: lbj:LBJ_1648

4. Decanoyl-CoA:(acceptor) 2,3-oxidoreductase, EC 1.3.3.6, 1.3.99.-, 1.3.99.13
   (2E)-Decenoyl-CoA + FADH2 → Decanoyl-CoA + FAD  (cytosol)
   Genes: lbj:LBJ_1648